16bestgem Ectocarpus sp6 SP: heme b biosynthesis I (aerobic)
Organism: Ectocarpus
4 reactions and 13 genes.

1. Protoporphyrin ferro-lyase (PROTOHEMEFERROCHELAT-RXN)
   protoheme + 2 H+ <=> protoporphyrin IX + Fe2+  (cytosol)
   Genes: (Ecto_sp6_S_contig25_7650_1) or (Ecto_sp6_S_contig4_11367_1) or (Ecto_sp6_S_contig27_8118_1) or (Ecto_sp6_S_contig62_15074_1)

2. Uroporphyrinogen-III carboxy-lyase (UROGENDECARBOX-RXN)
   uroporphyrinogen-III + 4 H+ => coproporphyrinogen III + 4 CO2  (cytosol)
   Genes: (Ecto_sp6_S_contig61_14930_1) or (Ecto_sp6_S_contig43_12217_1) or (Ecto_sp6_S_contig43_12220_1) or (Ecto_sp6_S_contig42_12086_1)

3. Coproporphyrinogen:oxygen oxidoreductase(decarboxylating) (RXN0-1461)
   coproporphyrinogen III + dioxygen + 2 H+ => protoporphyrinogen IX + 2 CO2 + 2 H2O  (cytosol)
   Genes: (Ecto_sp6_S_contig142_3728_1) or (Ecto_sp6_S_contig35_10325_1) or (Ecto_sp6_S_contig142_3728_1 and Ecto_sp6_S_contig35_10325_1) or (Ecto_sp6_S_contig120_2230_1)

4. Protoporphyrinogen-IX:oxygen oxidoreductase (PROTOPORGENOXI-RXN)
   protoporphyrinogen IX + 3 dioxygen => protoporphyrin IX + 3 hydrogen peroxide  (cytosol)
   Genes: (Ecto_sp6_S_contig42_12116_1) or (Ecto_sp6_S_contig100_738_1)

Genes: Ecto_sp6_S_contig25_7650_1, Ecto_sp6_S_contig4_11367_1, Ecto_sp6_S_contig27_8118_1, Ecto_sp6_S_contig62_15074_1, Ecto_sp6_S_contig42_12116_1, Ecto_sp6_S_contig100_738_1, Ecto_sp6_S_contig142_3728_1, Ecto_sp6_S_contig35_10325_1, Ecto_sp6_S_contig120_2230_1, Ecto_sp6_S_contig61_14930_1, Ecto_sp6_S_contig43_12217_1, Ecto_sp6_S_contig43_12220_1, Ecto_sp6_S_contig42_12086_1